Clostridium difficile 630 (csbl/Jenior_CdifficileGENRE_2021): Riboflavin metabolism
Organism: Clostridioides difficile 630
10 reactions and 5 genes.
The model file names no subsystems; reactions are grouped by the subsystem or pathway that their identifiers have in BiGG, VMH, KEGG or MetaCyc, so a group may be only a fragment of its pathway.

1. D-ribulose 5-phosphate formate-lyase (L-3,4-dihydroxybutan-2-one 4-phosphate-forming) (rxn05040_c), EC 4.1.99.12
   D-Ribulose5-phosphate => Formate + H+ + 3-4-dihydroxy-2-butanone4-phosphate  (cytosol)
   Genes: 272563.8.peg.1776 and 272563.8.peg.1776

2. 5-amino-6-(D-ribitylamino)uracil butanedionetransferase (rxn03080_c), EC 2.5.1.78
   4--1-D-Ribitylamino-5-aminouracil + 3-4-dihydroxy-2-butanone4-phosphate <=> 2 H2O + Phosphate + H+ + 6-7-Dimethyl-8--1-D-ribityllumazine  (cytosol)
   Genes: 272563.8.peg.1775

3. 6,7-Dimethyl-8-(1-D-ribityl)lumazine:6,7-dimethyl-8-(1-D-ribityl)lumazine 2,3-butanediyltransferase (rxn00048_c), EC 2.5.1.9
   H+ + 2 6-7-Dimethyl-8--1-D-ribityllumazine => Riboflavin + 4--1-D-Ribitylamino-5-aminouracil  (cytosol)
   Genes: 272563.8.peg.1777

4. ATP:riboflavin 5'-phosphotransferase (rxn00392_c), EC 2.7.1.26
   ATP + Riboflavin => ADP + FMN + H+  (cytosol)
   Genes: 272563.8.peg.1382 and 272563.8.peg.1382

5. ATP:FMN adenylyltransferase (rxn00122_c), EC 2.7.7.2
   ATP + FMN => PPi + FAD  (cytosol)
   Genes: 272563.8.peg.1382 and 272563.8.peg.1382

6. FAD synthetase (rxn30210_c), EC 2.7.7.2
   ATP + FMN => PPi + FAD  (cytosol)
   Genes: 272563.8.peg.1382 and 272563.8.peg.1382

7. GTP 7,8-8,9-dihydrolase (diphosphate-forming) (rxn00300_c), EC 3.5.4.25
   3 H2O + GTP => PPi + Formate + 3 H+ + 2,5-Diamino-6-(5'-phosphoribosylamino)-4-pyrimidineone  (cytosol)
   Genes: 272563.8.peg.1776

8. 2,5-Diamino-6-hydroxy-4-(5-phosphoribosylamino)-pyrimidine 2-aminohydrolase (rxn02475_c), EC 3.5.4.26
   H2O + H+ + 2,5-Diamino-6-(5'-phosphoribosylamino)-4-pyrimidineone => NH3 + 5-Amino-6--5-phosphoribosylaminouracil  (cytosol)

9. 5-amino-6-(5-phosphoribitylamino)uracil:NADP+ 1'-oxidoreductase (rxn02474_c), EC 1.1.1.193
   NADP + 5-Amino-6--5-phosphoribitylaminouracil <=> NADPH + H+ + 5-Amino-6--5-phosphoribosylaminouracil  (cytosol)
   Genes: 272563.8.peg.1778 or 272563.8.peg.1778

10. 5-amino-6-(5-phosphoribitylamino)uracil phosphatase (rxn05039_c), EC 3.1.3.-, 3.1.3.104
   H2O + 5-Amino-6--5-phosphoribitylaminouracil => Phosphate + 4--1-D-Ribitylamino-5-aminouracil  (cytosol)